Streptomycin biosynthesis in Carnobacterium maltaromaticum
Subsystem of Carnobacterium_maltaromaticum_A40_bc84_testmultiplegenomes (TheMEMOLab/SalmonMicrobialGenomeAtlas_SMGA), a genome-scale metabolic model of Carnobacterium maltaromaticum. It holds 7 reactions and 15 genes.
The model file names no subsystems; reactions are grouped by the subsystem or pathway that their identifiers have in BiGG, VMH, KEGG or MetaCyc, so a group may be only a fragment of its pathway.

1. ATP D glucose 6 phosphotransferase (R_rxn00216), EC 2.7.1.1, 2.7.1.2
   ATP + D-Glucose <=> ADP + H+ + D-Glucose 6-phosphate  (cytosol)
   Genes: Carnobacterium_maltaromaticum_A40_bc84__testmultiplegenomes.RAST.CDS.2340

2. 1D myo Inositol 3 phosphate phosphohydrolase (R_rxn00883), EC 3.1.3.25
   H2O + 1D-myo-Inositol 3-phosphate => Phosphate + Myo-Inositol  (cytosol)
   Genes: Carnobacterium_maltaromaticum_A40_bc84__testmultiplegenomes.RAST.CDS.1577 or Carnobacterium_maltaromaticum_A40_bc84__testmultiplegenomes.RAST.CDS.1576

3. myo Inositol NAD plus 2 oxidoreductase (R_rxn00879), EC 1.1.1.18
   Nicotinamide adenine dinucleotide + Myo-Inositol <=> H+ + Nicotinamide adenine dinucleotide - reduced + 2-Inosose  (cytosol)
   Genes: (Carnobacterium_maltaromaticum_A40_bc84__testmultiplegenomes.RAST.CDS.846 or Carnobacterium_maltaromaticum_A40_bc84__testmultiplegenomes.RAST.CDS.845 or Carnobacterium_maltaromaticum_A40_bc84__testmultiplegenomes.RAST.CDS.2584) or (Carnobacterium_maltaromaticum_A40_bc84__testmultiplegenomes.RAST.CDS.2581 or Carnobacterium_maltaromaticum_A40_bc84__testmultiplegenomes.RAST.CDS.2582 or Carnobacterium_maltaromaticum_A40_bc84__testmultiplegenomes.RAST.CDS.839 or Carnobacterium_maltaromaticum_A40_bc84__testmultiplegenomes.RAST.CDS.840) or (Carnobacterium_maltaromaticum_A40_bc84__testmultiplegenomes.RAST.CDS.2584 or Carnobacterium_maltaromaticum_A40_bc84__testmultiplegenomes.RAST.CDS.845 or Carnobacterium_maltaromaticum_A40_bc84__testmultiplegenomes.RAST.CDS.846)

4. dTTP alpha D glucose 1 phosphate thymidylyltransferase (R_rxn01675), EC 2.7.7.24
   D-Glucose 1-phosphate + DTTP => Diphosphate + DTDPglucose  (cytosol)
   Genes: Carnobacterium_maltaromaticum_A40_bc84__testmultiplegenomes.RAST.CDS.3067 or Carnobacterium_maltaromaticum_A40_bc84__testmultiplegenomes.RAST.CDS.3068

5. dTDPglucose 4 6 hydro lyase (R_rxn01997), EC 4.2.1.46
   DTDPglucose => H2O + DTDP-4-dehydro-6-deoxy-D-glucose  (cytosol)
   Genes: Carnobacterium_maltaromaticum_A40_bc84__testmultiplegenomes.RAST.CDS.3065

6. dTDP 4 dehydro 6 deoxy D glucose 3 5 epimerase (R_rxn02000), EC 5.1.3.13
   DTDP-4-dehydro-6-deoxy-D-glucose <=> DTDP-4-dehydro-6-deoxy-L-mannose  (cytosol)
   Genes: Carnobacterium_maltaromaticum_A40_bc84__testmultiplegenomes.RAST.CDS.3066

7. dTDP 6 deoxy L mannose NADP plus 4 oxidoreductase (R_rxn02003), EC 1.1.1.133
   Nicotinamide adenine dinucleotide phosphate + DTDP-L-rhamnose <=> H+ + Nicotinamide adenine dinucleotide phosphate - reduced + DTDP-4-dehydro-6-deoxy-L-mannose  (cytosol)
   Genes: Carnobacterium_maltaromaticum_A40_bc84__testmultiplegenomes.RAST.CDS.3064